KBase model GCF_000012885.1: Ubiquinone and other terpenoid-quinone biosynthesis
Organism: Syntrophotalea carbinolica DSM 2380
12 reactions and 5 genes.
The model file names no subsystems; reactions are grouped by the subsystem or pathway that their identifiers have in BiGG, VMH, KEGG or MetaCyc, so a group may be only a fragment of its pathway.

1. L-Tyrosine:2-oxoglutarate aminotransferase, EC 2.6.1.1, 2.6.1.5, 2.6.1.57
   2-Oxoglutarate + L-Tyrosine <=> L-Glutamate + p-hydroxyphenylpyruvate  (cytosol)
   Genes: (PCAR_RS08780 and PCAR_RS10445 and PCAR_RS09160 and PCAR_RS00615) or PCAR_RS10445 or PCAR_RS02250

2. S-adenosyl-L-methionine:3-(all-trans-octaprenyl)benzene-1,2-diol 2-O-methyltransferase, EC 2.1.1.222
   S-Adenosyl-L-methionine + 2-Octaprenyl-6-hydroxyphenol => S-Adenosyl-homocysteine + H+ + 2-Octaprenyl-6-methoxyphenol  (cytosol)

3. rxn03397_c0, EC 2.1.1.201
   S-Adenosyl-L-methionine + 2-Octaprenyl-6-methoxy-1,4-benzoquinone => S-Adenosyl-homocysteine + H+ + 2-Octaprenyl-3-methyl-6-methoxy-1,4-benzoquinone  (cytosol)

4. 2-Octaprenyl-3-methyl-6-methoxy-1,4-benzoquinone ,NADPH2:oxygen oxidoreductase, EC 1.14.13.-
   NADPH + O2 + H+ + 2-Octaprenyl-3-methyl-6-methoxy-1,4-benzoquinone => H2O + NADP + 2-Octaprenyl-3-methyl-5-hydroxy-6-methoxy-1,4-benzoquinone  (cytosol)

5. 3-demethylubiquinone-9 3-o-methyltransferase, EC 2.1.1.64
   S-Adenosyl-L-methionine + 2-Octaprenyl-3-methyl-5-hydroxy-6-methoxy-1,4-benzoquinone => S-Adenosyl-homocysteine + H+ + Ubiquinone-8  (cytosol)

6. Chorismate hydroxymutase, EC 5.4.4.2, 5.4.99.6
   Chorismate => Isochorismate  (cytosol)

7. (1R,6R)-6-hydroxy-2-succinylcyclohexa-2,4-diene-1-carboxylate hydrolyase (2-succinylbenzoate-forming), EC 4.2.1.113
   SHCHC => H2O + Succinylbenzoate  (cytosol)

8. O-Succinylbenzoate:CoA ligase (AMP-forming), EC 6.2.1.26
   ATP + CoA + Succinylbenzoate => PPi + AMP + H+ + Succinylbenzoyl-CoA  (cytosol)

9. O-Succinylbenzoyl-CoA 1,4-dihydroxy-2-naphthoate-lyase, EC 4.1.3.36
   Succinylbenzoyl-CoA => CoA + 1-4-Dihydroxy-2-naphthoate  (cytosol)

10. chorismate pyruvate-lyase (4-hydroxybenzoate-forming), EC 4.1.3.40
   Chorismate => Pyruvate + 4-Hydroxybenzoate  (cytosol)

11. all-trans-octaprenyl-diphosphate:4-hydroxybenzoate 3-octaprenyltransferase, EC 2.5.1.-, 2.5.1.39
   4-Hydroxybenzoate + Farnesylfarnesylgeraniol => PPi + H+ + 3-Octaprenyl-4-hydroxybenzoate  (cytosol)

12. 3-octaprenyl-4-hydroxybenzoate carboxy-lyase, EC 4.1.1.-
   H+ + 3-Octaprenyl-4-hydroxybenzoate => CO2 + 2-Octaprenylphenol  (cytosol)

Genes: PCAR_RS08780, PCAR_RS10445, PCAR_RS09160, PCAR_RS00615, PCAR_RS02250